Pentose and glucuronate interconversions in Salmonella enterica subsp enterica serovar Agona str 07 O 05
Subsystem of AGORA2 Salmonella enterica subsp enterica serovar Agona str 07 O 05, a genome-scale metabolic model of Salmonella enterica subsp enterica serovar Agona str 07 O 05, version 2.01. It holds 28 reactions and 52 genes.

reaction | equation | compartment | EC | gene rule | PMID
A5PISO: arabinose-5-phosphate isomerase | D-ribulose 5-phosphate(2-) <=> D-Arabinose 5-phosphate | cytosol | 5.3.1.13 | SA07_RS12515 or (SA07_RS08190 or SA07_RS29355) | -
ALTRH: altronate hydrolase | D-Altronate => 2-Dehydro-3-deoxy-D-gluconate + H2O | cytosol | 4.2.1.7 | SA07_RS27280 | -
DDGLK: 2-dehydro-3-deoxygluconokinase | 2-Dehydro-3-deoxy-D-gluconate + ATP => 2-Dehydro-3-deoxy-D-gluconate 6-phosphate + ADP + H+ | cytosol | 2.7.1.178, 2.7.1.45 | SA07_RS10740 | -
DGC3D2: 2-deoxy-D-gluconate 3-dehydrogenase | 2-Dehydro-3-deoxy-D-gluconate + NAD+ <=> 2,5-Diketo-3-deoxy-D-gluconate + H+ + NADH | cytosol | - | WP_000602491.1 or SA07_RS08185 | -
ARAI: L-arabinose isomerase | L-arabinose <=> L-Ribulose | cytosol | 5.3.1.4 | (WP_000151705.1 or SA07_RS08950) or (SA07_RS21065 or SA07_RS20960 or WP_001170625.1 or SA07_RS22345 or SA07_RS21645) | -
DOGDH: 2-deoxy-D-gluconate 3-dehydrogenase | 2-Deoxy-D-gluconate + NAD+ <=> 3-Dehydro-2-deoxy-D-gluconate + H+ + NADH | cytosol | - | SA07_RS08185 or WP_000602491.1 | -
DRIBI: D ribose aldose ketose isomerase | D-ribose <=> D-ribulose | cytosol | - | SA07_RS18030 | -
GLACOR: L-Galactono-1,4-lactone:oxygen 3-oxidoreductase | L-Galactono-1,4-lactone + O2 <=> L-ascorbate + Hydrogen peroxide + H+ | cytosol | - | WP_000853982.1 | -
GLCNOR: D-Gluconate:NAD+ 5-oxidoreductase | D-gluconate + NAD+ <=> 5-Dehydro-D-gluconate + H+ + NADH | cytosol | - | WP_000998688.1 or WP_000125688.1 | -
GLHAH: D-Galactono-1,4-lactone hydroxyacylhydrolase | gamma-D-Galactonolactone + H2O <=> D-Galactonate + H+ | cytosol | - | WP_000560527.1 | -
GLRNTPT: ATP:D-galacturonate 1-phosphotransferase | ATP + D-Galacturonate <=> ADP + D-Galacturonate 1-phosphate | cytosol | - | WP_000132082.1 | -
GUI1: glucuronate isomerase (D-glucuronate) | D-glucuronate <=> D-Fructuronate | cytosol | 5.3.1.12 | WP_000190182.1 or SA07_RS24835 | -
MANAO: Mannonate oxidoreductase | D-Mannonate + NAD+ <=> D-Fructuronate + H+ + NADH | cytosol | 1.1.1.57 | (SA07_RS08500 or WP_001181241.1 or SA07_RS24830 or SA07_RS19120) or (WP_000437132.1 or WP_000379532.1) | -
GUI2: glucuronate isomerase (D-galacturonate) | D-Galacturonate <=> D-Tagaturonate | cytosol | 5.3.1.12 | WP_000190182.1 or SA07_RS24835 | -
KG6PDC: 3-keto-L-gulonate 6-phosphate decarboxylase | 3-keto-L-gulonate-6-phosphate + H+ => CO2 + L-Xylulose 5-phosphate | cytosol | 4.1.1.85 | SA07_RS27920 | -
RB5PE: L-ribulose-5-phosphate 3-epimerase | L-Ribulose 5-phosphate <=> L-Xylulose 5-phosphate | cytosol | 5.1.3.22, 5.-.-.- | 1265611.3.4649_37.peg or 1265611.3.4814_38.peg | -
LCARR: lacaldehyde reductase (R-propane-1,2-diol forming) | H+ + (R)-lactaldehyde + NADH <=> (R)-propane-1,2-diol + NAD+ | cytosol | 1.1.1.77 | WP_000009261.1 or SA07_RS07970 or WP_000013562.1 | -
LCARRy: Lacaldehyde reductase (R-propane-1,2-diol forming), NADPH | H+ + (R)-lactaldehyde + NADPH <=> (R)-propane-1,2-diol + NADP+ | cytosol | 1.1.1.21 | SA07_RS21225 | -
MNNH: D-mannonate hydrolyase | D-Mannonate => 2-Dehydro-3-deoxy-D-gluconate + H2O | cytosol | 4.2.1.8 | SA07_RS24825 or WP_000815487.1 | -
PRKIN: ATP:D-ribulose-5-phosphate 1-phosphotransferase | ATP + D-ribulose 5-phosphate(2-) <=> ADP + H+ + D-Ribulose 1,5-bisphosphate | cytosol | 2.7.1.19 | WP_001274690.1 or SA07_RS24340 | -
RBP4E: L-ribulose-phosphate 4-epimerase | L-Ribulose 5-phosphate <=> D-xylulose 5-phosphate(2-) | cytosol | 5.1.3.4 | WP_000888680.1 or SA07_RS08945 or WP_000893168.1 | -
RMK2: Rhamnulokinase | ATP + L-xylulose <=> ADP + H+ + L-Xylulose 1-phosphate | cytosol | 2.7.1.5 | WP_000143953.1 or SA07_RS21985 | -
UCPGPT: UDP galactose:undecaprenyl-phosphate galactose phosphotransferase | Undecaprenyl phosphate + UDP-D-galactose(2-) <=> alpha-D-Galactosyl-diphosphoundecaprenol + UMP | cytosol | - | SA07_RS21075 | -
UDPG46HL: UDP-glucose 4,6-hydro-lyase (UDP-4-dehydro-6-deoxy-D-glucose-forming) | UDPglucose <=> H2O + UDP-4-dehydro-6-deoxy-D-glucose | cytosol | - | WP_000815487.1 or SA07_RS24825 | -
UDPGDr: UDPglucoseNAD+ oxidoreductase | H2O + 2 NAD+ + UDPglucose <=> 3 H+ + 2 NADH + UDP-D-glucuronate | cytosol | 1.1.1.22 | SA07_RS21085 or WP_000704825.1 | -
XYLI1: xylose isomerase | aldehydo-D-xylose <=> D-xylulose | cytosol | 5.3.1.5 | (SA07_RS10970 or WP_001149561.1) or (WP_000790027.1 or SA07_RS15040) | -
3DGUR: 3-Dehydro-L-gulonate:NAD+ 2-oxidoreductase | 3-dehydro-L-gulonate + NADP+ <=> (4R,5S)-4,5,6-trihydroxy-2,3-dioxohexanoate + H+ + NADPH | cytosol | 1.1.1.130 | SA07_RS11005 or SA07_RS11005 | -
DOGULNR: 2,3 dioxo-L-gulonate reductase | (4R,5S)-4,5,6-trihydroxy-2,3-dioxohexanoate + H+ + NADH => 3-dehydro-L-gulonate + NAD+ | cytosol | 1.1.1.- | SA07_RS11005 or SA07_RS11005 | -

Genes: SA07_RS11005, SA07_RS12515, SA07_RS08190, SA07_RS29355, SA07_RS27280, WP_000151705.1, SA07_RS08950, SA07_RS21065, SA07_RS20960, WP_001170625.1, SA07_RS22345, SA07_RS21645, SA07_RS10740, WP_000602491.1, SA07_RS08185, SA07_RS18030, WP_000853982.1, WP_000998688.1, WP_000125688.1, WP_000560527.1, WP_000132082.1, WP_000190182.1, SA07_RS24835, SA07_RS27920, WP_000009261.1, SA07_RS07970, WP_000013562.1, SA07_RS21225, SA07_RS08500, WP_001181241.1, SA07_RS24830, SA07_RS19120, WP_000437132.1, WP_000379532.1, SA07_RS24825, WP_000815487.1, WP_001274690.1, SA07_RS24340, 1265611.3.4649_37.peg, 1265611.3.4814_38.peg, WP_000888680.1, SA07_RS08945, WP_000893168.1, WP_000143953.1, SA07_RS21985, SA07_RS21075, SA07_RS21085, WP_000704825.1, SA07_RS10970, WP_001149561.1, WP_000790027.1, SA07_RS15040